Cardiolipin Biosynthesis CL(11:0/i-16:0/22:0/23:0) (SMP0615058)

Organism: Rattus norvegicus
Category: Metabolite Pathway / Metabolic
Propagated by homology from SMP0188256

Summary:
Cardiolipin (CL) is an important component of the inner mitochondrial membrane where it constitutes about 20% of the total lipid composition. It is essential for the optimal function of numerous enzymes that are involved in mitochondrial energy metabolism (Wikipedia). Cardiolipin biosynthesis occurs mainly in the mitochondria, but there also exists an alternative synthesis route for CDP-diacylglycerol that takes place in the endoplasmic reticulum. This second route may supplement this pathway. All membrane-localized enzymes are coloured dark green in the image. First, dihydroxyacetone phosphate (or glycerone phosphate) from glycolysis is used by the cytosolic enzyme glycerol-3-phosphate dehydrogenase [NAD(+)] to synthesize sn-glycerol 3-phosphate. Second, the mitochondrial outer membrane enzyme glycerol-3-phosphate acyltransferase esterifies an acyl-group to the sn-1 position of sn-glycerol 3-phosphate to form 1-acyl-sn-glycerol 3-phosphate (lysophosphatidic acid or LPA). Third, the enzyme 1-acyl-sn-glycerol-3-phosphate acyltransferase converts LPA into phosphatidic acid (PA or 1,2-diacyl-sn-glycerol 3-phosphate) by esterifying an acyl-group to the sn-2 position of the glycerol backbone. PA is then transferred to the inner mitochondrial membrane to continue cardiolipin synthesis. Fourth, magnesium-dependent phosphatidate cytidylyltransferase catalyzes the conversion of PA into CDP-diacylglycerol. Fifth, CDP-diacylglycerol--glycerol-3-phosphate 3-phosphatidyltransferase synthesizes phosphatidylglycerophosphate (PGP). Sixth, phosphatidylglycerophosphatase and protein-tyrosine phosphatase dephosphorylates PGP to form phosphatidylglycerol (PG). Last, cardiolipin synthase catalyzes the synthesis of cardiolipin by transferring a phosphatidyl group from a second CDP-diacylglycerol to PG. It requires a divalent metal cation cofactor.

References:
PMID 15057822, PMID 22673903, PMID 15489334, PMID 15632090